Pantothenate and CoA biosynthesis - Helicobacter pylori Shi112
KEGG pathway hhp00770
Organism: Helicobacter pylori Shi112 (Prokaryotes > Bacteria > Campylobacterota > Helicobacter)
Genes are placed on KEGG's reference pathway by orthology. The organism may not use every step.
Class: Metabolism > Metabolism of cofactors and vitamins

Coenzyme A biosynthesis, pantothenate => CoA (module M00120, complete in this genome)
1) Pantothenate => D-4'-Phosphopantothenate. ATP + Pantothenate <=> ADP + D-4'-Phosphopantothenate (R03018, EC 2.7.1.33). Catalysed by type III pantothenate kinase: HPSH112_02695.
2) D-4'-Phosphopantothenate => (R)-4'-Phosphopantothenoyl-L-cysteine. CTP + D-4'-Phosphopantothenate + L-Cysteine <=> CMP + Diphosphate + (R)-4'-Phosphopantothenoyl-L-cysteine (R04231, EC 6.3.2.5). Catalysed by phosphopantothenoylcysteine decarboxylase / phosphopantothenate---cysteine ligase: HPSH112_02780.
3) (R)-4'-Phosphopantothenoyl-L-cysteine => Pantetheine 4'-phosphate. (R)-4'-Phosphopantothenoyl-L-cysteine <=> Pantetheine 4'-phosphate + CO2 (R03269, EC 4.1.1.36). Catalysed by phosphopantothenoylcysteine decarboxylase / phosphopantothenate---cysteine ligase: HPSH112_02780.
4) Pantetheine 4'-phosphate <=> Dephospho-CoA. ATP + Pantetheine 4'-phosphate <=> Diphosphate + Dephospho-CoA (R03035, EC 2.7.7.3). Catalysed by pantetheine-phosphate adenylyltransferase: coaD (HPSH112_07470).
5) Dephospho-CoA => CoA. ATP + Dephospho-CoA <=> ADP + CoA (R00130, EC 2.7.1.24). Catalysed by dephospho-CoA kinase: coaE (HPSH112_02830).

Pantothenate biosynthesis, valine/L-aspartate => pantothenate (module M00119, partly present)
1) L-Valine <=> 3-Methyl-2-oxobutanoic acid. L-Valine + 2-Oxoglutarate <=> 3-Methyl-2-oxobutanoic acid + L-Glutamate (R01214, EC 2.6.1.42). Catalysed by branched-chain amino acid aminotransferase: HPSH112_07435.
2) 3-Methyl-2-oxobutanoic acid => 2-Dehydropantoate. 5,10-Methylenetetrahydrofolate + 3-Methyl-2-oxobutanoic acid + H2O <=> Tetrahydrofolate + 2-Dehydropantoate (R01226, EC 2.1.2.11). Catalysed by 3-methyl-2-oxobutanoate hydroxymethyltransferase: panB (HPSH112_02220).
3) 2-Dehydropantoate <=> (R)-Pantoate. Reaction R02472. No gene is listed for this step.
4) New starting compound: L-Aspartate => beta-Alanine. L-Aspartate <=> beta-Alanine + CO2 (R00489, EC 4.1.1.11). Catalysed by aspartate 1-decarboxylase: HPSH112_00165.
5) (R)-Pantoate + beta-Alanine => Pantothenate. ATP + (R)-Pantoate + beta-Alanine <=> AMP + Diphosphate + Pantothenate (R02473, EC 6.3.2.1). Catalysed by pantoate--beta-alanine ligase: panC (HPSH112_00030).

Further reactions
* CoA + Apo-[acyl-carrier protein] => Acyl-carrier protein + Adenosine 3',5'-bisphosphate. CoA + Apo-[acyl-carrier protein] <=> Adenosine 3',5'-bisphosphate + Acyl-carrier protein (R01625, EC 2.7.8.7). Catalysed by holo-[acyl-carrier protein] synthase: acpS (HPSH112_02965).
* (S)-2-Acetolactate => (R)-2,3-Dihydroxy-3-methylbutanoate. (R)-2,3-Dihydroxy-3-methylbutanoate + NADP+ <=> (S)-2-Acetolactate + NADPH + H+ (R04439, EC 1.1.1.86). Catalysed by ketol-acid reductoisomerase: HPSH112_01950.
* Pantetheine => Pantetheine 4'-phosphate. ATP + Pantetheine <=> ADP + Pantetheine 4'-phosphate (R02971, EC 2.7.1.33). Catalysed by type III pantothenate kinase: HPSH112_02695.
* N-((R)-Pantothenoyl)-L-cysteine => (R)-4'-Phosphopantothenoyl-L-cysteine. ATP + N-((R)-Pantothenoyl)-L-cysteine <=> ADP + (R)-4'-Phosphopantothenoyl-L-cysteine (R04391, EC 2.7.1.33). Catalysed by type III pantothenate kinase: HPSH112_02695.

Modules complete in this genome
* Coenzyme A biosynthesis, pantothenate => CoA (M00120)
